Pyrimidine metabolism in an organism or community that the file does not name
Subsystem of mit1002_rast_omegga.mdl (wosnat/alteromonas_curation_feb2025), a genome-scale metabolic model of an organism or community that the file does not name. It holds 37 reactions and 15 genes.
The model file names no subsystems; reactions are grouped by the subsystem or pathway that their identifiers have in BiGG, VMH, KEGG or MetaCyc, so a group may be only a fragment of its pathway.

1. 2'-Deoxycytidine 5'-monophosphate phosphohydrolase, EC 3.1.3.-, 3.1.3.5
   H2O + dCMP → Phosphate + Deoxycytidine  (cytosol)
   Genes: 685_gene and 686_gene and 684_gene
   Rhea 29366, 29364; KEGG R01664; MetaNetX MNXR102033

2. Cytidine-5'-monophosphate phosphohydrolase, EC 3.1.3.5, 3.1.3.91
   H2O + CMP → Phosphate + Cytidine  (cytosol)
   Genes: 685_gene and 686_gene and 684_gene
   Rhea 29370, 29368; KEGG R00511; MetaNetX MNXR102034

3. dCTP:cytidine 5'-phosphotransferase, EC 2.7.1.48
   dCTP + Cytidine ⇌ CMP + H+ + dCDP  (cytosol)
   Genes: 3386_gene
   KEGG R02371; MetaNetX MNXR97200

4. dCTP:uridine 5'-phosphotransferase, EC 2.7.1.48
   Uridine + dCTP ⇌ H+ + UMP + dCDP  (cytosol)
   Genes: 3386_gene
   KEGG R02327; MetaNetX MNXR97206

5. dATP:uridine 5'-phosphotransferase, EC 2.7.1.48
   dATP + Uridine ⇌ H+ + UMP + dADP  (cytosol)
   Genes: 3386_gene
   KEGG R01549; MetaNetX MNXR97177

6. Uridine 5'-monophosphate phosphohydrolase, EC 3.1.3.5
   H2O + UMP → Phosphate + Uridine  (cytosol)
   Genes: 685_gene and 686_gene and 684_gene
   Rhea 29362; KEGG R00963; MetaNetX MNXR102032

7. dTTP:uridine 5'-phosphotransferase, EC 2.7.1.48
   Uridine + TTP → H+ + UMP + dTDP  (cytosol)
   Genes: 3386_gene
   KEGG R02097; MetaNetX MNXR97811, MNXR141920

8. dGTP:uridine 5'-phosphotransferase, EC 2.7.1.48
   dGTP + Uridine ⇌ H+ + UMP + dGDP  (cytosol)
   Genes: 3386_gene
   KEGG R01880; MetaNetX MNXR97351

9. ATP:UMP phosphotransferase, EC 2.7.4.4, 2.7.4.22, 2.7.4.14
   ATP + H+ + UMP ⇌ ADP + UDP  (cytosol)
   Genes: 980_gene
   Rhea 24403, 24401; KEGG R00158; MetaNetX MNXR105118

10. dUTP:uridine 5'-phosphotransferase, EC 2.7.1.48
   Uridine + dUTP ⇌ H+ + UMP + dUDP  (cytosol)
   Genes: 3386_gene
   KEGG R02332; MetaNetX MNXR97823

11. ITP:uridine 5'-phosphotransferase, EC 2.7.1.48
   ITP + Uridine ⇌ H+ + IDP + UMP  (cytosol)
   Genes: 3386_gene
   KEGG R00970; MetaNetX MNXR105164

12. ITP:cytidine 5'-phosphotransferase, EC 2.7.1.48
   ITP + Cytidine ⇌ CMP + H+ + IDP  (cytosol)
   Genes: 3386_gene
   KEGG R00962; MetaNetX MNXR100885

13. dUTP:cytidine 5'-phosphotransferase, EC 2.7.1.48
   dUTP + Cytidine ⇌ CMP + H+ + dUDP  (cytosol)
   Genes: 3386_gene
   KEGG R02372; MetaNetX MNXR97821

14. ATP:dUMP phosphotransferase, EC 2.7.4.4, 2.7.4.9
   ATP + H+ + dUMP ⇌ ADP + dUDP  (cytosol)
   Genes: 1669_gene
   Rhea 30658, 30656; KEGG R02098; MetaNetX MNXR105160

15. dGTP:cytidine 5'-phosphotransferase, EC 2.7.1.48
   dGTP + Cytidine ⇌ CMP + H+ + dGDP  (cytosol)
   Genes: 3386_gene
   KEGG R02091; MetaNetX MNXR97326

16. ATP:dTMP phosphotransferase, EC 2.7.4.9, 2.7.4.13, 2.7.4.12
   ATP + H+ + dTMP ⇌ ADP + dTDP  (cytosol)
   Genes: 1669_gene
   Rhea 13520, 13518; KEGG R02094; MetaNetX MNXR97804

17. UTP:uridine 5'-phosphotransferase, EC 2.7.1.48
   UTP + Uridine → UDP + H+ + UMP  (cytosol)
   Genes: 3386_gene
   KEGG R00967; MetaNetX MNXR105177

18. GTP:uridine 5'-phosphotransferase, EC 2.7.1.48
   GTP + Uridine → GDP + H+ + UMP  (cytosol)
   Genes: 3386_gene
   Rhea 27653; KEGG R00968; MetaNetX MNXR105163

19. ATP:uridine 5'-phosphotransferase, EC 2.7.1.48
   ATP + Uridine → ADP + H+ + UMP  (cytosol)
   Genes: 3386_gene
   Rhea 16828, 16826; KEGG R00964; MetaNetX MNXR105162

20. dATP:cytidine 5'-phosphotransferase, EC 2.7.1.48
   dATP + Cytidine ⇌ CMP + H+ + dADP  (cytosol)
   Genes: 3386_gene
   KEGG R01548; MetaNetX MNXR97172

21. GTP:cytidine 5'-phosphotransferase, EC 2.7.1.-, 2.7.1.48
   GTP + Cytidine → GDP + CMP + H+  (cytosol)
   Genes: 3386_gene
   Rhea 28165; KEGG R00517; MetaNetX MNXR97042

22. dTTP:cytidine 5'-phosphotransferase, EC 2.7.1.48
   TTP + Cytidine → CMP + H+ + dTDP  (cytosol)
   Genes: 3386_gene
   KEGG R02096; MetaNetX MNXR97808, MNXR141919

23. ATP:cytidine 5'-phosphotransferase, EC 2.7.1.213, 2.7.1.-, 2.7.1.48
   ATP + Cytidine → ADP + CMP + H+  (cytosol)
   Genes: 3386_gene
   Rhea 24677, 24675; KEGG R00513; MetaNetX MNXR97041

24. UTP:cytidine 5'-phosphotransferase, EC 2.7.1.48
   UTP + Cytidine → UDP + CMP + H+  (cytosol)
   Genes: 3386_gene
   KEGG R00516; MetaNetX MNXR105173

25. CDP phosphohydrolase, EC 3.6.1.5, 3.6.1.6
   H2O + CDP → Phosphate + CMP + 2 H+  (cytosol)
   Genes: 476_gene
   KEGG R00514; MetaNetX MNXR96559

26. P1,P4-bis(5'-uridyl)-tetraphosphate uridylohydrolase, EC 3.6.1.17
   H2O + UppppU → UTP + H+ + UMP  (cytosol)
   Genes: 723_gene
   KEGG R00969; MetaNetX MNXR106766, MNXR141855

27. Uridine triphosphate pyrophosphohydrolase, EC 3.6.1.8, 3.6.1.19
   H2O + UTP → PPi + 2 H+ + UMP  (cytosol)
   Genes: 775_gene
   Rhea 29396, 29398; KEGG R00662; MetaNetX MNXR102055

28. UDP phosphohydrolase, EC 3.6.1.5, 3.6.1.6
   H2O + UDP → Phosphate + 2 H+ + UMP  (cytosol)
   Genes: 476_gene
   KEGG R00155; MetaNetX MNXR101931

29. hydrogen-carbonate:L-glutamine amido-ligase (ADP-forming, carbamate-phosphorylating), EC 6.3.5.5
   H2O + 2 ATP + L-Glutamine + H2CO3 → 2 ADP + Phosphate + L-Glutamate + 2 H+ + Carbamoylphosphate  (cytosol)
   Genes: 1414_gene and 1413_gene
   Rhea 18634, 18636; KEGG R00575; MetaNetX MNXR96485

30. 2'-Deoxycytidine diphosphate:oxidized-thioredoxin 2'-oxidoreductase, EC 1.17.4.1
   CDP + trdrd → H2O + dCDP + trdox  (cytosol)
   Genes: 2110_gene and 2111_gene
   Rhea 28041, 28040; KEGG R02024; MetaNetX MNXR104064

31. 2'-Deoxyuridine 5'-diphosphate:oxidized-thioredoxin 2'-oxidoreductase, EC 1.17.4.1
   UDP + trdrd → H2O + dUDP + trdox  (cytosol)
   Genes: 2110_gene and 2111_gene
   Rhea 28029, 28028; KEGG R02018; MetaNetX MNXR104066

32. CTP diphosphohydrolase (diphosphate-forming), EC 3.6.1.-, 3.6.1.65, 3.6.1.8
   H2O + CTP → PPi + CMP + 2 H+  (cytosol)
   Genes: 775_gene
   Rhea 27763, 27765; KEGG R00515; MetaNetX MNXR102053

33. ATP:deoxyuridine 5'-phosphotransferase, EC 2.7.1.21
   ATP + Deoxyuridine → ADP + H+ + dUMP  (cytosol)
   Genes: 2788_gene
   Rhea 28209, 28207; KEGG R02099; MetaNetX MNXR97817

34. 2'-Deoxyuridine 5'-monophosphate phosphohydrolase, EC 3.1.3.5
   H2O + dUMP → Phosphate + Deoxyuridine  (cytosol)
   Genes: 685_gene and 686_gene and 684_gene
   Rhea 29358; KEGG R02102; MetaNetX MNXR102028

35. 5,10-Methylenetetrahydrofolate:dUMP C-methyltransferase, EC 2.1.1.45
   5-10-Methylenetetrahydrofolate + dUMP → dTMP + Dihydrofolate  (cytosol)
   Genes: 631_gene
   Rhea 12105, 12107; KEGG R02101; MetaNetX MNXR104889, MNXR141921

36. Thymidylate 5'-phosphohydrolase, EC 3.1.3.5, 3.1.3.35
   H2O + dTMP → Phosphate + Thymidine  (cytosol)
   Genes: 685_gene and 686_gene and 684_gene
   Rhea 11083; KEGG R01569; MetaNetX MNXR102035

37. ATP:thymidine 5'-phosphotransferase, EC 2.7.1.21
   ATP + Thymidine → ADP + H+ + dTMP  (cytosol)
   Genes: 2788_gene
   Rhea 19132, 19130; KEGG R01567; MetaNetX MNXR104885